Cardiolipin Biosynthesis CL(i-14:0/a-15:0/i-13:0/i-19:0) (SMP0061294, PW062245)

Organism: Homo sapiens
Category: Disease

Summary
Cardiolipin (CL) is an important component of the inner mitochondrial membrane where it constitutes about 20% of the total lipid composition. It is essential for the optimal function of numerous enzymes that are involved in mitochondrial energy metabolism. (Wikipedia) Cardiolipin biosynthesis occurs mainly in the mitochondria, but there also exists an alternative synthesis route for CDP-diacylglycerol that takes place in the endoplasmic reticulum. This second route may supplement this pathway. All membrane-localized enzymes are coloured dark green in the image. First, dihydroxyacetone phosphate (or glycerone phosphate) from glycolysis is used by the cytosolic enzyme glycerol-3-phosphate dehydrogenase [NAD(+)] to synthesize sn-glycerol 3-phosphate. Second, the mitochondrial outer membrane enzyme glycerol-3-phosphate acyltransferase esterifies an acyl-group to the sn-1 position of sn-glycerol 3-phosphate to form 1-acyl-sn-glycerol 3-phosphate (lysophosphatidic acid or LPA). Third, the enzyme 1-acyl-sn-glycerol-3-phosphate acyltransferase converts LPA into phosphatidic acid (PA or 1,2-diacyl-sn-glycerol 3-phosphate) by esterifying an acyl-group to the sn-2 position of the glycerol backbone. PA is then transferred to the inner mitochondrial membrane to continue cardiolipin synthesis. Fourth, magnesium-dependent phosphatidate cytidylyltransferase catalyzes the conversion of PA into CDP-diacylglycerol. Fifth, CDP-diacylglycerol--glycerol-3-phosphate 3-phosphatidyltransferase synthesizes phosphatidylglycerophosphate (PGP). Sixth, phosphatidylglycerophosphatase and protein-tyrosine phosphatase dephosphorylates PGP to form phosphatidylglycerol (PG). Last, cardiolipin synthase catalyzes the synthesis of cardiolipin by transferring a phosphatidyl group from a second CDP-diacylglycerol to PG. It requires a divalent metal cation cofactor. Newly synthesized cardiolipins undergo remodeling, a process carried out by the enzyme tafazzin. A mutated tafazzin gene disrupts this post-synthetic remodeling and causes Barth syndrome (BTHS), an X-linked human disease (PMID: 16973164). BTHS patients seem to lack acyl specificity and consequently, many potential cardiolipin species can exist (PMID: 16226238).

Proteins
Phosphatidate cytidylyltransferase 2 (CDS2, O95674); Cardiolipin synthase (CRLS1, Q9UJA2); CDP-diacylglycerol--glycerol-3-phosphate 3-phosphatidyltransferase, mitochondrial (PGS1, Q32NB8); Glycerol-3-phosphate acyltransferase 1, mitochondrial (GPAM, Q9HCL2); Glycerol-3-phosphate dehydrogenase [NAD(+)], cytoplasmic (GPD1, P21695); Phosphatidylglycerophosphatase and protein-tyrosine phosphatase 1 (PTPMT1, Q8WUK0); 1-acyl-sn-glycerol-3-phosphate acyltransferase epsilon (AGPAT5, Q9NUQ2)

Metabolites
Anteisopentadecanoyl-CoA; CDP-DG(i-13:0/i-19:0); CDP-DG(i-14:0/a-15:0); CL(i-14:0/a-15:0/i-13:0/i-19:0); Coenzyme A; Cytidine monophosphate; Cytidine triphosphate; Dihydroxyacetone phosphate; Glycerol 3-phosphate; Hydrogen Ion; Isotetradecanoyl-CoA; LPA(i-14:0/0:0); NAD; NADH; PA(i-14:0/a-15:0); PG(i-14:0/a-15:0); PGP(i-14:0/a-15:0); Phosphate; Pyrophosphate; Water

Reactions and transport
1. NADH + Dihydroxyacetone phosphate + Hydrogen Ion => NAD + Glycerol 3-phosphate; catalysed by Glycerol-3-phosphate dehydrogenase [NAD(+)], cytoplasmic (GPD1)
2. Isotetradecanoyl-CoA + Glycerol 3-phosphate => Coenzyme A + LPA(i-14:0/0:0); catalysed by Glycerol-3-phosphate acyltransferase 1, mitochondrial (GPAM)
3. LPA(i-14:0/0:0) + Anteisopentadecanoyl-CoA => Coenzyme A + PA(i-14:0/a-15:0); catalysed by 1-acyl-sn-glycerol-3-phosphate acyltransferase epsilon (AGPAT5)
4. Cytidine triphosphate + PA(i-14:0/a-15:0) => CDP-DG(i-14:0/a-15:0) + Pyrophosphate; catalysed by Phosphatidate cytidylyltransferase 2 (CDS2); EC 2.7.7.41
5. CDP-DG(i-14:0/a-15:0) + Glycerol 3-phosphate => Cytidine monophosphate + PGP(i-14:0/a-15:0); catalysed by CDP-diacylglycerol--glycerol-3-phosphate 3-phosphatidyltransferase, mitochondrial (PGS1); EC 2.7.8.5
6. Water + PGP(i-14:0/a-15:0) => PG(i-14:0/a-15:0) + Phosphate; catalysed by Phosphatidylglycerophosphatase and protein-tyrosine phosphatase 1 (PTPMT1)
7. PG(i-14:0/a-15:0) + CDP-DG(i-13:0/i-19:0) => Cytidine monophosphate + CL(i-14:0/a-15:0/i-13:0/i-19:0); catalysed by Cardiolipin synthase (CRLS1)

Linked pathways
Glycolysis via Dihydroxyacetone phosphate

References
PMID 16678169, PMID 21173190, PMID 22409430, PMID 18238778, PMID 16460752, PMID 24549054, PMID 7772607, PMID 14702039, PMID 17974005